Naphthalene degradation in Klebsiella pneumoniae subsp pneumoniae 12 3578
Subsystem of AGORA2 Klebsiella pneumoniae subsp pneumoniae 12 3578, a genome-scale metabolic model of Klebsiella pneumoniae subsp pneumoniae 12 3578, version 2.01. It holds 4 reactions and 2 genes.
Reactions are grouped by the subsystem they have in other AGORA2 strains.

reaction | equation | compartment | EC | gene rule | PMID
salicylate,NADH:oxygen oxidoreductase | 4-Hydroxymethylsalicylate + 2 H+ + NADH + O2 -> 4-Hydroxymethylcatechol + CO2 + H2O + NAD+ | cytoplasm | 1.14.13.1 | J175_RS0117380 | -
salicylate,NADH:oxygen oxidoreductase | 2 H+ + m-Cresotic acid + NADH + O2 -> 4-Methylcatechol + CO2 + H2O + NAD+ | cytoplasm | 1.14.13.1 | J175_RS0117380 | -
Spore photoproduct lyase (EC 4.1.99.-) | 2-Methylnaphthalene + Fumarate -> Naphthyl-2-methyl-succinic acid | cytoplasm | 4.1.99.- | WP_017899745.1 | -
salicylate,NADH:oxygen oxidoreductase | 3-Methylsalicylate + 2 H+ + NADH + O2 -> 3-Methylcatechol + CO2 + H2O + NAD+ | cytoplasm | 1.14.13.1 | J175_RS0117380 | -